Pathway: Metabolic pathways - Corynebacterium variabile (part 3 of 7)
KEGG pathway cva01100
Organism: Corynebacterium variabile (Prokaryotes > Bacteria > Actinomycetota > Corynebacterium)
The steps and any description are KEGG's general ones. This genome's genes are matched to them by orthology.

Guanine ribonucleotide biosynthesis, IMP => GDP,GTP (module M00050, complete in this genome)
(2) Xanthosine 5'-phosphate <=> GMP. ATP + Xanthosine 5'-phosphate + Ammonia <=> AMP + Diphosphate + GMP (R01230, EC 6.3.5.2). Catalysed by GMP synthase (glutamine-hydrolysing): guaA (CVAR_2283). Alternatively: ATP + Xanthosine 5'-phosphate + L-Glutamine + H2O <=> AMP + Diphosphate + GMP + L-Glutamate (R01231, EC 6.3.5.2). Catalysed by GMP synthase (glutamine-hydrolysing): guaA.
(3) GMP <=> GDP. ATP + GMP <=> ADP + GDP (R00332, EC 2.7.4.8). Catalysed by guanylate kinase: gmk (CVAR_1503).
(4) GDP <=> GTP. ATP + GDP <=> ADP + GTP (R00330, EC 2.7.4.6). Catalysed by nucleoside-diphosphate kinase: ndk.

Pyrimidine ribonucleotide biosynthesis, UMP => UDP/UTP,CDP/CTP (module M00052, complete in this genome)
(1) UMP <=> UDP. ATP + UMP <=> ADP + UDP (R00158, EC 2.7.4.22). Catalysed by uridylate kinase: pyrH (CVAR_1701).
(2) UDP <=> UTP. ATP + UDP <=> ADP + UTP (R00156, EC 2.7.4.6). Catalysed by nucleoside-diphosphate kinase: ndk.
(3) UTP <=> CTP. ATP + UTP + Ammonia <=> ADP + Orthophosphate + CTP (R00571, EC 6.3.4.2). Catalysed by CTP synthase: pyrG (CVAR_1274). Alternatively: ATP + UTP + L-Glutamine + H2O <=> ADP + Orthophosphate + CTP + L-Glutamate (R00573, EC 6.3.4.2). Catalysed by CTP synthase: pyrG.
(4) CTP <=> CDP. ATP + CDP <=> ADP + CTP (R00570, EC 2.7.4.6). Catalysed by nucleoside-diphosphate kinase: ndk.

Pantothenate biosynthesis, valine/L-aspartate => pantothenate (module M00119, complete in this genome)
(1) L-Valine <=> 3-Methyl-2-oxobutanoic acid. Reaction R01214 (ilvE), as in step 5 of module M00019.
(2) 3-Methyl-2-oxobutanoic acid <=> 2-Dehydropantoate. 5,10-Methylenetetrahydrofolate + 3-Methyl-2-oxobutanoic acid + H2O <=> Tetrahydrofolate + 2-Dehydropantoate (R01226, EC 2.1.2.11). Catalysed by 3-methyl-2-oxobutanoate hydroxymethyltransferase: panB (CVAR_1096).
(3) 2-Dehydropantoate <=> (R)-Pantoate. (R)-Pantoate + NADP+ <=> 2-Dehydropantoate + NADPH + H+ (R02472, EC 1.1.1.169). Catalysed by 2-dehydropantoate 2-reductase: panE (CVAR_1319).
(4) New starting compound: L-Aspartate <=> beta-Alanine. L-Aspartate <=> beta-Alanine + CO2 (R00489, EC 4.1.1.11, 4.1.1.15). Catalysed by aspartate 1-decarboxylase: panD1 (CVAR_0493), panD2 (CVAR_2846); glutamate decarboxylase: gadB (CVAR_2979).
(5) (R)-Pantoate + beta-Alanine <=> Pantothenate. ATP + (R)-Pantoate + beta-Alanine <=> AMP + Diphosphate + Pantothenate (R02473, EC 6.3.2.1). Catalysed by pantoate--beta-alanine ligase: panC (CVAR_0492).

Coenzyme A biosynthesis, pantothenate => CoA (module M00120, complete in this genome)
(1) Pantothenate <=> D-4'-Phosphopantothenate. ATP + Pantothenate <=> ADP + D-4'-Phosphopantothenate (R03018, EC 2.7.1.33). Catalysed by type I pantothenate kinase: CVAR_1938.
(2) D-4'-Phosphopantothenate <=> (R)-4'-Phosphopantothenoyl-L-cysteine. CTP + D-4'-Phosphopantothenate + L-Cysteine <=> CMP + Diphosphate + (R)-4'-Phosphopantothenoyl-L-cysteine (R04231, EC 6.3.2.5). Catalysed by phosphopantothenoylcysteine decarboxylase / phosphopantothenate---cysteine ligase: dfp (CVAR_1501).
(3) (R)-4'-Phosphopantothenoyl-L-cysteine <=> Pantetheine 4'-phosphate. (R)-4'-Phosphopantothenoyl-L-cysteine <=> Pantetheine 4'-phosphate + CO2 (R03269, EC 4.1.1.36). Catalysed by phosphopantothenoylcysteine decarboxylase / phosphopantothenate---cysteine ligase: dfp.
(4) Pantetheine 4'-phosphate <=> Dephospho-CoA. ATP + Pantetheine 4'-phosphate <=> Diphosphate + Dephospho-CoA (R03035, EC 2.7.7.3). Catalysed by pantetheine-phosphate adenylyltransferase: coaD (CVAR_1736).
(5) Dephospho-CoA <=> CoA. ATP + Dephospho-CoA <=> ADP + CoA (R00130, EC 2.7.1.24). Catalysed by dephospho-CoA kinase: coaE (CVAR_1235).

Biotin biosynthesis, pimeloyl-ACP/CoA => biotin (module M00123, complete in this genome)
(1) Pimeloyl-[acyl-carrier protein] <=> 8-Amino-7-oxononanoate. Pimeloyl-[acyl-carrier protein] + L-Alanine <=> 8-Amino-7-oxononanoate + Acyl-carrier protein + CO2 (R10124, EC 2.3.1.47). Catalysed by 8-amino-7-oxononanoate synthase: CVAR_2406.
(2) New starting compound: Pimeloyl-CoA <=> 8-Amino-7-oxononanoate. Pimeloyl-CoA + L-Alanine <=> 8-Amino-7-oxononanoate + CoA + CO2 (R03210, EC 2.3.1.47). Catalysed by 8-amino-7-oxononanoate synthase: CVAR_2406.
(3) 8-Amino-7-oxononanoate <=> 7,8-Diaminononanoate. S-Adenosyl-L-methionine + 8-Amino-7-oxononanoate <=> S-Adenosyl-4-methylthio-2-oxobutanoate + 7,8-Diaminononanoate (R03231, EC 2.6.1.62). Catalysed by adenosylmethionine---8-amino-7-oxononanoate aminotransferase: bioA (CVAR_1289).
(4) 7,8-Diaminononanoate <=> Dethiobiotin. ATP + 7,8-Diaminononanoate + CO2 <=> ADP + Orthophosphate + Dethiobiotin (R03182, EC 6.3.3.3). Catalysed by dethiobiotin synthetase: CVAR_1290.
(5) Dethiobiotin <=> Biotin. Dethiobiotin + Sulfur donor + 2 S-Adenosyl-L-methionine + 2 e- + 2 H+ <=> Biotin + 2 L-Methionine + 2 5'-Deoxyadenosine (R01078, EC 2.8.1.6). Catalysed by biotin synthase: bioB (CVAR_1088).

Betaine degradation, bacteria, betaine => pyruvate (module M00975, complete in this genome)
(1) Betaine <=> N,N-Dimethylglycine. Betaine + NADH + H+ + Oxygen <=> N,N-Dimethylglycine + NAD+ + Formaldehyde + H2O (R13016, EC 1.14.13.251). Catalysed by glycine betaine monooxygenase A: CVAR_2044; glycine betaine monooxygenase B: CVAR_2045.
(2) N,N-Dimethylglycine <=> Sarcosine. N,N-Dimethylglycine + Tetrahydrofolate + Oxygen <=> Sarcosine + 5,10-Methylenetetrahydrofolate + Hydrogen peroxide (R01564, EC 1.5.3.10). Catalysed by dimethylglycine oxidase: CVAR_2042.
(3) Sarcosine <=> Glycine. Sarcosine + H2O + Oxygen <=> Glycine + Formaldehyde + Hydrogen peroxide (R00610, EC 1.5.3.1). Catalysed by sarcosine oxidase: solA1 (CVAR_1034), solA2 (CVAR_2040).
(4) Glycine <=> L-Serine. 5,10-Methylenetetrahydrofolate + Glycine + H2O <=> Tetrahydrofolate + L-Serine (R00945, EC 2.1.2.1). Catalysed by glycine hydroxymethyltransferase: glyA (CVAR_1937).
(5) L-Serine <=> Pyruvate. L-Serine <=> Pyruvate + Ammonia (R00220, EC 4.3.1.17, 4.3.1.19). Catalysed by L-serine dehydratase: sdaA (CVAR_2047); threonine dehydratase: ilvA (CVAR_1803).

Galactofuranan biosynthesis, decaprenyl phosphate + UDP-GlcNAc (+ dTDP-Rha/UDP-Galf) => GL-5 (module M00888, complete in this genome)
(1) Decaprenol phosphate + UDP-N-acetyl-D-glucosamine <=> GlcNAc-pyrophosphoryldecaprenol. UDP-N-acetyl-D-glucosamine + Decaprenol phosphate <=> UMP + GlcNAc-pyrophosphoryldecaprenol (R12075, EC 2.7.8.35). Catalysed by UDP-GlcNAc:undecaprenyl-phosphate/decaprenyl-phosphate GlcNAc-1-phosphate transferase: rfe (CVAR_1833).
(2) GlcNAc-pyrophosphoryldecaprenol + dTDP-L-rhamnose <=> Rhamnosyl-N-acetyl-glucosaminyl-decaprenyl diphosphate. dTDP-L-rhamnose + GlcNAc-pyrophosphoryldecaprenol <=> dTDP + Rhamnosyl-N-acetyl-glucosaminyl-decaprenyl diphosphate (R12077, EC 2.4.1.289). Catalysed by N-acetylglucosaminyl-diphospho-decaprenol L-rhamnosyltransferase: CVAR_2183.
(3) Rhamnosyl-N-acetyl-glucosaminyl-decaprenyl diphosphate + UDP-alpha-D-galactofuranose <=> Glycolipid 3. UDP-alpha-D-galactofuranose + Rhamnosyl-N-acetyl-glucosaminyl-decaprenyl diphosphate <=> UDP + Glycolipid 3 (R12078, EC 2.4.1.287). Catalysed by rhamnopyranosyl-N-acetylglucosaminyl-diphospho-decaprenol beta-1,3/1,4-galactofuranosyltransferase: CVAR_2917.
(4) Glycolipid 3 <=> Glycolipid 4. UDP-alpha-D-galactofuranose + Glycolipid 3 <=> UDP + Glycolipid 4 (R12079, EC 2.4.1.287). Catalysed by rhamnopyranosyl-N-acetylglucosaminyl-diphospho-decaprenol beta-1,3/1,4-galactofuranosyltransferase: CVAR_2917.
(5) Glycolipid 4 <=> Glycolipid 5. UDP-alpha-D-galactofuranose + Glycolipid 4 <=> UDP + Glycolipid 5 (R12080, EC 2.4.1.288). Catalysed by galactofuranosylgalactofuranosylrhamnosyl-N-acetylglucosaminyl-diphospho-decaprenol beta-1,5/1,6-galactofuranosyltransferase: glfT (CVAR_0241).

GABA (gamma-Aminobutyrate) shunt (module M00027, complete in this genome)
(1) L-Glutamate <=> 4-Aminobutanoate. L-Glutamate <=> 4-Aminobutanoate + CO2 (R00261, EC 4.1.1.15). Catalysed by glutamate decarboxylase: gadB.
(2) 4-Aminobutanoate <=> Succinate semialdehyde. 4-Aminobutanoate + 2-Oxoglutarate <=> Succinate semialdehyde + L-Glutamate (R01648, EC 2.6.1.19). Catalysed by 4-aminobutyrate aminotransferase / (S)-3-amino-2-methylpropionate transaminase / 5-aminovalerate transaminase: gabT1 (CVAR_0951), gabT2 (CVAR_2953).
(3) Succinate semialdehyde <=> Succinate. Succinate semialdehyde + NAD+ + H2O <=> Succinate + NADH + H+ (R00713, EC 1.2.1.16). Catalysed by succinate-semialdehyde dehydrogenase / glutarate-semialdehyde dehydrogenase: gabD3 (CVAR_0908), gabD1 (CVAR_0952), gabD6 (CVAR_0958), gabD5 (CVAR_0989), CVAR_1945, gabD2 (CVAR_2682), gabD4 (CVAR_2958). Alternatively: Succinate semialdehyde + NADP+ + H2O <=> Succinate + NADPH + H+ (R00714, EC 1.2.1.16, 1.2.1.79). Catalysed by succinate-semialdehyde dehydrogenase / glutarate-semialdehyde dehydrogenase: gabD3, gabD1, gabD6, gabD5, CVAR_1945, gabD2, gabD4.

Adenine ribonucleotide biosynthesis, IMP => ADP,ATP (module M00049, complete in this genome)
(1) IMP <=> N6-(1,2-Dicarboxyethyl)-AMP. GTP + IMP + L-Aspartate <=> GDP + Orthophosphate + N6-(1,2-Dicarboxyethyl)-AMP (R01135, EC 6.3.4.4). Catalysed by adenylosuccinate synthase: purA (CVAR_0408).
(2) N6-(1,2-Dicarboxyethyl)-AMP <=> AMP. N6-(1,2-Dicarboxyethyl)-AMP <=> Fumarate + AMP (R01083, EC 4.3.2.2). Catalysed by adenylosuccinate lyase: purB.
(3) AMP <=> ADP. ATP + AMP <=> 2 ADP (R00127, EC 2.7.4.3). Catalysed by adenylate kinase: adk (CVAR_2333).
(4) ADP <=> ATP. ATP + NDP <=> ADP + Nucleoside triphosphate (R00331, EC 2.7.4.6). Catalysed by nucleoside-diphosphate kinase: ndk.

Betaine biosynthesis, choline => betaine (module M00555, complete in this genome)
(1) Choline <=> Betaine aldehyde. Choline + Oxygen <=> Betaine aldehyde + Hydrogen peroxide (R01022, EC 1.1.3.17). Catalysed by choline oxidase: betA1 (CVAR_1534).
(2) Betaine aldehyde <=> Betaine. Betaine aldehyde + NAD+ + H2O <=> Betaine + NADH + 2 H+ (R02565, EC 1.2.1.8). Catalysed by betaine-aldehyde dehydrogenase: betB (CVAR_1535). Alternatively: Betaine aldehyde + NADP+ + H2O <=> Betaine + NADPH + 2 H+ (R02566, EC 1.2.1.8). Catalysed by betaine-aldehyde dehydrogenase: betB. Alternatively: Betaine aldehyde + Oxygen + H2O <=> Betaine + Hydrogen peroxide (R08211, EC 1.1.3.17). Catalysed by choline oxidase: betA1.

Glycine cleavage system (module M00621, complete in this genome)
(1) Glycine + Lipoylprotein <=> [Protein]-S8-aminomethyldihydrolipoyllysine + CO2 (R03425, EC 1.4.4.2). Catalysed by glycine cleavage system P protein (glycine dehydrogenase): gcvP (CVAR_0391).
(2) [Protein]-S8-aminomethyldihydrolipoyllysine + Tetrahydrofolate <=> Dihydrolipoylprotein + 5,10-Methylenetetrahydrofolate + Ammonia (R04125, EC 2.1.2.10). Catalysed by glycine cleavage system T protein (aminomethyltransferase): CVAR_0392.
(3) Dihydrolipoylprotein <=> Lipoylprotein. Dihydrolipoylprotein + NAD+ <=> Lipoylprotein + NADH + H+ (R03815, EC 1.8.1.4). Catalysed by dihydrolipoyl dehydrogenase: phdD, lpd.
(4) From the substrate of step 2: Glycine + Tetrahydrofolate <=> Ammonia + 5,10-Methylenetetrahydrofolate. Glycine + Tetrahydrofolate + NAD+ <=> 5,10-Methylenetetrahydrofolate + Ammonia + CO2 + NADH + H+ (R01221, EC 1.4.1.27). Catalysed by glycine cleavage system P protein (glycine dehydrogenase): gcvP; dihydrolipoyl dehydrogenase: phdD, lpd; glycine cleavage system T protein (aminomethyltransferase): CVAR_0392; glycine cleavage system H protein: gcvH (CVAR_0393).

Galactose degradation, Leloir pathway, galactose => alpha-D-glucose-1P (module M00632, complete in this genome)
(1) D-Galactose <=> alpha-D-Galactose (R10619, EC 5.1.3.3). Catalysed by aldose 1-epimerase: CVAR_1259.
(2) alpha-D-Galactose <=> alpha-D-Galactose 1-phosphate. ATP + alpha-D-Galactose <=> ADP + alpha-D-Galactose 1-phosphate (R01092, EC 2.7.1.6). Catalysed by galactokinase: CVAR_1263.
(3) alpha-D-Galactose 1-phosphate + UDP-glucose <=> UDP-alpha-D-galactose + D-Glucose 1-phosphate. UDP-glucose + alpha-D-Galactose 1-phosphate <=> D-Glucose 1-phosphate + UDP-alpha-D-galactose (R00955, EC 2.7.7.12). Catalysed by UDPglucose--hexose-1-phosphate uridylyltransferase: CVAR_1262.
(4) UDP-alpha-D-galactose <=> UDP-glucose. UDP-glucose <=> UDP-alpha-D-galactose (R00291, EC 5.1.3.2). Catalysed by UDP-glucose 4-epimerase: galE (CVAR_1589).

Leucine biosynthesis, 2-oxoisovalerate => 2-oxoisocaproate (module M00432, complete in this genome)
(1) 3-Methyl-2-oxobutanoic acid + Acetyl-CoA <=> alpha-Isopropylmalate. alpha-Isopropylmalate + CoA <=> Acetyl-CoA + 3-Methyl-2-oxobutanoic acid + H2O (R01213, EC 2.3.3.13). Catalysed by 2-isopropylmalate synthase: leuA (CVAR_2506).
(2) alpha-Isopropylmalate => (2R,3S)-3-Isopropylmalate. alpha-Isopropylmalate <=> 2-Isopropylmaleate + H2O (R03968, EC 4.2.1.33). Catalysed by 3-isopropylmalate/(R)-2-methylmalate dehydratase large subunit: leuC (CVAR_1750); 3-isopropylmalate/(R)-2-methylmalate dehydratase small subunit: leuD (CVAR_1749). Then: (2R,3S)-3-Isopropylmalate <=> 2-Isopropylmaleate + H2O (R04001, EC 4.2.1.33). Catalysed by 3-isopropylmalate/(R)-2-methylmalate dehydratase large subunit: leuC; 3-isopropylmalate/(R)-2-methylmalate dehydratase small subunit: leuD.
(3) (2R,3S)-3-Isopropylmalate <=> 4-Methyl-2-oxopentanoate. (2R,3S)-3-Isopropylmalate + NAD+ <=> (2S)-2-Isopropyl-3-oxosuccinate + NADH + H+ (R04426, EC 1.1.1.85). Catalysed by 3-isopropylmalate dehydrogenase: CVAR_1228, leuB (CVAR_1770). Then: 4-Methyl-2-oxopentanoate + CO2 <=> (2S)-2-Isopropyl-3-oxosuccinate (R01652). Non-enzymatic.

dTDP-L-Rha biosynthesis, Glc-1P => dTDP-L-Rha (module M00793, complete in this genome)
(1) D-Glucose 1-phosphate <=> dTDP-glucose. dTTP + D-Glucose 1-phosphate <=> Diphosphate + dTDP-glucose (R02328, EC 2.7.7.24). Catalysed by glucose-1-phosphate thymidylyltransferase: rmlA (CVAR_2718).
(2) dTDP-glucose <=> dTDP-4-oxo-6-deoxy-D-glucose. dTDP-glucose <=> dTDP-4-oxo-6-deoxy-D-glucose + H2O (R06513, EC 4.2.1.46). Catalysed by dTDP-glucose 4,6-dehydratase: rmlB (CVAR_2724).
(3) dTDP-4-oxo-6-deoxy-D-glucose <=> dTDP-4-dehydro-beta-L-rhamnose (R06514, EC 5.1.3.13). Catalysed by dTDP-4-dehydrorhamnose 3,5-epimerase: rmlC (CVAR_2719).
(4) dTDP-4-dehydro-beta-L-rhamnose <=> dTDP-L-rhamnose. dTDP-L-rhamnose + NADP+ <=> dTDP-4-dehydro-beta-L-rhamnose + NADPH + H+ (R02777, EC 1.1.1.133). Catalysed by dTDP-4-dehydrorhamnose reductase: CVAR_2184.

Glycogen biosynthesis, glucose-1P => glycogen/starch (module M00854, complete in this genome)
(1) D-Glucose 1-phosphate <=> UDP-glucose. UTP + D-Glucose 1-phosphate <=> Diphosphate + UDP-glucose (R00289, EC 2.7.7.9). Catalysed by UTP--glucose-1-phosphate uridylyltransferase: CVAR_2068.
(2) UDP-glucose <=> Amylose. Reaction R00292. No gene is listed for this step.
(3) From the substrate of step 1: D-Glucose 1-phosphate <=> ADP-glucose. ATP + D-Glucose 1-phosphate <=> Diphosphate + ADP-glucose (R00948, EC 2.7.7.27). Catalysed by glucose-1-phosphate adenylyltransferase: CVAR_0682.
(4) ADP-glucose <=> Amylose. ADP-glucose + Amylose <=> ADP + Amylose (R02421, EC 2.4.1.21). Catalysed by starch synthase: glgA (CVAR_0681).
(5) Amylose <=> Starch (R02110, EC 2.4.1.18). Catalysed by 1,4-alpha-glucan branching enzyme: glgB (CVAR_0683).

Lipoic acid biosynthesis, plants and bacteria, octanoyl-ACP => dihydrolipoyl-E2/H (module M00881, complete in this genome)
(1) Octanoyl-[acp] <=> [Lipoyl-carrier protein E2]-N6-octanoyl-L-lysine. Octanoyl-[acp] + Lipoyl-carrier protein E2 <=> [Lipoyl-carrier protein E2]-N6-octanoyl-L-lysine + Acyl-carrier protein (R12427, EC 2.3.1.181). Catalysed by lipoyl(octanoyl) transferase: lipB (CVAR_1122).
(2) [Lipoyl-carrier protein E2]-N6-octanoyl-L-lysine <=> Enzyme N6-(dihydrolipoyl)lysine. [Lipoyl-carrier protein E2]-N6-octanoyl-L-lysine + [Fe-S] cluster scaffold protein carrying a [4Fe-4S]2+ cluster + 2 S-Adenosyl-L-methionine + 2 Reduced [2Fe-2S] ferredoxin + 8 H+ <=> Enzyme N6-(dihydrolipoyl)lysine + [Fe-S] cluster scaffold protein + 2 Hydrogen sulfide + 4 Fe2+ + 2 L-Methionine + 2 5'-Deoxyadenosine + 2 Oxidized [2Fe-2S] ferredoxin (R12423, EC 2.8.1.8). Catalysed by lipoyl synthase: lipA (CVAR_1121).
(3) From the substrate of step 1: Octanoyl-[acp] <=> [Glycine cleavage system H]-N6-octanoyl-L-lysine. Octanoyl-[acp] + Glycine cleavage system H <=> [Glycine cleavage system H]-N6-octanoyl-L-lysine + Acyl-carrier protein (R12428, EC 2.3.1.181). Catalysed by lipoyl(octanoyl) transferase: lipB.
(4) [Glycine cleavage system H]-N6-octanoyl-L-lysine <=> Dihydrolipoylprotein. [Glycine cleavage system H]-N6-octanoyl-L-lysine + [Fe-S] cluster scaffold protein carrying a [4Fe-4S]2+ cluster + 2 S-Adenosyl-L-methionine + 2 Reduced [2Fe-2S] ferredoxin + 8 H+ <=> Dihydrolipoylprotein + [Fe-S] cluster scaffold protein + 2 Hydrogen sulfide + 4 Fe2+ + 2 L-Methionine + 2 5'-Deoxyadenosine + 2 Oxidized [2Fe-2S] ferredoxin (R12424, EC 2.8.1.8). Catalysed by lipoyl synthase: lipA.

Thiamine salvage pathway, HMP/HET => TMP (module M00899, complete in this genome)
(1) 5-(2-Hydroxyethyl)-4-methylthiazole <=> 4-Methyl-5-(2-phosphooxyethyl)thiazole. ATP + 5-(2-Hydroxyethyl)-4-methylthiazole <=> ADP + 4-Methyl-5-(2-phosphooxyethyl)thiazole (R04448, EC 2.7.1.50). Catalysed by hydroxyethylthiazole kinase: thiM (CVAR_1311).
(2) New starting compound: 4-Amino-5-hydroxymethyl-2-methylpyrimidine <=> 4-Amino-2-methyl-5-(phosphooxymethyl)pyrimidine. ATP + 4-Amino-5-hydroxymethyl-2-methylpyrimidine <=> ADP + 4-Amino-2-methyl-5-(phosphooxymethyl)pyrimidine (R03471, EC 2.7.1.49). Catalysed by hydroxymethylpyrimidine/phosphomethylpyrimidine kinase: thiD (CVAR_1309).
(3) 4-Amino-2-methyl-5-(phosphooxymethyl)pyrimidine <=> 4-Amino-5-hydroxymethyl-2-methylpyrimidine diphosphate. ATP + 4-Amino-2-methyl-5-(phosphooxymethyl)pyrimidine <=> ADP + 4-Amino-5-hydroxymethyl-2-methylpyrimidine diphosphate (R04509, EC 2.7.4.7). Catalysed by hydroxymethylpyrimidine/phosphomethylpyrimidine kinase: thiD.
(4) 4-Amino-5-hydroxymethyl-2-methylpyrimidine diphosphate + 4-Methyl-5-(2-phosphooxyethyl)thiazole <=> Thiamin monophosphate. 4-Amino-5-hydroxymethyl-2-methylpyrimidine diphosphate + 4-Methyl-5-(2-phosphooxyethyl)thiazole <=> Diphosphate + Thiamin monophosphate (R03223, EC 2.5.1.3). Catalysed by thiamine-phosphate pyrophosphorylase: thiE1 (CVAR_1310), thiE2 (CVAR_3070).

Serine biosynthesis, glycerate-3P => serine (module M00020, complete in this genome)
(1) 3-Phospho-D-glycerate <=> 3-Phosphonooxypyruvate. 3-Phospho-D-glycerate + NAD+ <=> 3-Phosphonooxypyruvate + NADH + H+ (R01513, EC 1.1.1.95). Catalysed by D-3-phosphoglycerate dehydrogenase / 2-oxoglutarate reductase: serA (CVAR_1777).
(2) 3-Phosphonooxypyruvate <=> O-Phospho-L-serine. O-Phospho-L-serine + 2-Oxoglutarate <=> 3-Phosphonooxypyruvate + L-Glutamate (R04173, EC 2.6.1.52). Catalysed by phosphoserine aminotransferase: serC (CVAR_0631).
(3) O-Phospho-L-serine <=> L-Serine. O-Phospho-L-serine + H2O <=> L-Serine + Orthophosphate (R00582, EC 3.1.3.3). Catalysed by phosphoserine phosphatase: serB (CVAR_0725).

C10-C20 isoprenoid biosynthesis, bacteria (module M00364, complete in this genome)
(1) Dimethylallyl diphosphate + Isopentenyl diphosphate <=> Geranyl diphosphate. Dimethylallyl diphosphate + Isopentenyl diphosphate <=> Diphosphate + Geranyl diphosphate (R01658, EC 2.5.1.1). Catalysed by geranylgeranyl diphosphate synthase, type I: idsA (CVAR_1148).
(2) Geranyl diphosphate + Isopentenyl diphosphate <=> trans,trans-Farnesyl diphosphate. Geranyl diphosphate + Isopentenyl diphosphate <=> Diphosphate + trans,trans-Farnesyl diphosphate (R02003, EC 2.5.1.10). Catalysed by geranylgeranyl diphosphate synthase, type I: idsA.
(3) trans,trans-Farnesyl diphosphate + Isopentenyl diphosphate <=> Geranylgeranyl diphosphate. trans,trans-Farnesyl diphosphate + Isopentenyl diphosphate <=> Diphosphate + Geranylgeranyl diphosphate (R02061, EC 2.5.1.29). Catalysed by geranylgeranyl diphosphate synthase, type I: idsA.

Proline biosynthesis, glutamate => proline (module M00015, complete in this genome)
(1) L-Glutamate <=> L-Glutamyl 5-phosphate. ATP + L-Glutamate <=> ADP + L-Glutamyl 5-phosphate (R00239, EC 2.7.2.11). Catalysed by glutamate 5-kinase: proB (CVAR_0925).
(2) L-Glutamyl 5-phosphate <=> L-Glutamate 5-semialdehyde. L-Glutamate 5-semialdehyde + Orthophosphate + NADP+ <=> L-Glutamyl 5-phosphate + NADPH + H+ (R03313, EC 1.2.1.41). Catalysed by glutamate-5-semialdehyde dehydrogenase: proA (CVAR_0926).
(3) L-Glutamate 5-semialdehyde <=> (S)-1-Pyrroline-5-carboxylate. L-Glutamate 5-semialdehyde <=> (S)-1-Pyrroline-5-carboxylate + H2O (R03314). Non-enzymatic.
(4) (S)-1-Pyrroline-5-carboxylate <=> L-Proline. L-Proline + NADP+ <=> (S)-1-Pyrroline-5-carboxylate + NADPH + H+ (R01251, EC 1.5.1.2). Catalysed by pyrroline-5-carboxylate reductase: CVAR_0280, proC (CVAR_2743).

Arginine biosynthesis, ornithine => arginine (module M00844, complete in this genome)
(1) Carbamoyl phosphate + L-Ornithine <=> L-Citrulline. Carbamoyl phosphate + L-Ornithine <=> Orthophosphate + L-Citrulline (R01398, EC 2.1.3.3). Catalysed by ornithine carbamoyltransferase: CVAR_1253.
(2) L-Citrulline + L-Aspartate <=> N-(L-Arginino)succinate. ATP + L-Citrulline + L-Aspartate <=> AMP + Diphosphate + N-(L-Arginino)succinate (R01954, EC 6.3.4.5). Catalysed by argininosuccinate synthase: argG (CVAR_1255).
(3) N-(L-Arginino)succinate <=> L-Arginine + Fumarate. N-(L-Arginino)succinate <=> Fumarate + L-Arginine (R01086, EC 4.3.2.1). Catalysed by argininosuccinate lyase: argH (CVAR_1256).

GDP-Man biosynthesis, Fru-6P => GDP-Man (module M01000, complete in this genome)
(1) D-Fructose 6-phosphate <=> D-Mannose 6-phosphate. D-Mannose 6-phosphate <=> D-Fructose 6-phosphate (R00772, EC 5.3.1.8). Catalysed by mannose-6-phosphate isomerase: manA (CVAR_2177).
(2) D-Mannose 6-phosphate <=> D-Mannose 1-phosphate (R01818, EC 5.4.2.8). Catalysed by phosphomannomutase: pmmA (CVAR_2178), pmmB (CVAR_2213).
(3) D-Mannose 1-phosphate <=> GDP-mannose. GTP + D-Mannose 1-phosphate <=> Diphosphate + GDP-mannose (R00885, EC 2.7.7.13). Catalysed by mannose-1-phosphate guanylyltransferase: manC (CVAR_2182).

Cysteine biosynthesis, serine => cysteine (module M00021, complete in this genome)
(1) L-Serine <=> O-Acetyl-L-serine. L-Serine + Acetyl-CoA <=> O-Acetyl-L-serine + CoA (R00586, EC 2.3.1.30). Catalysed by serine O-acetyltransferase: CVAR_0311, cysE (CVAR_0592).
(2) O-Acetyl-L-serine + Hydrogen sulfide <=> L-Cysteine. O-Acetyl-L-serine + Hydrogen sulfide <=> L-Cysteine + Acetate (R00897, EC 2.5.1.47). Catalysed by cysteine synthase: cysK1 (CVAR_0593), CVAR_0603, cysK2 (CVAR_2255).

Phosphate acetyltransferase-acetate kinase pathway, acetyl-CoA => acetate (module M00579, complete in this genome)
(1) Acetyl-CoA <=> Acetyl phosphate. Acetyl-CoA + Orthophosphate <=> CoA + Acetyl phosphate (R00230, EC 2.3.1.8). Catalysed by phosphate acetyltransferase: pta (CVAR_0455).
(2) Acetyl phosphate <=> Acetate. ATP + Acetate <=> ADP + Acetyl phosphate (R00315, EC 2.7.2.1). Catalysed by acetate kinase: ack (CVAR_0456).

Proline degradation, proline => glutamate (module M00970, complete in this genome)
(1) L-Proline <=> (S)-1-Pyrroline-5-carboxylate. L-Proline + Quinone <=> (S)-1-Pyrroline-5-carboxylate + Hydroquinone (R01253, EC 1.5.5.2). Catalysed by RHH-type transcriptional regulator, proline utilization regulon repressor / proline dehydrogenase / delta 1-pyrroline-5-carboxylate dehydrogenase: putA (CVAR_0183).
(2) (S)-1-Pyrroline-5-carboxylate <=> L-Glutamate 5-semialdehyde. L-Glutamate 5-semialdehyde <=> (S)-1-Pyrroline-5-carboxylate + H2O (R03314). Non-enzymatic.
(3) L-Glutamate 5-semialdehyde <=> L-Glutamate. L-Glutamate 5-semialdehyde + NADP+ + H2O <=> L-Glutamate + NADPH + H+ (R13148, EC 1.2.1.88). Catalysed by RHH-type transcriptional regulator, proline utilization regulon repressor / proline dehydrogenase / delta 1-pyrroline-5-carboxylate dehydrogenase: putA.

Heme biosynthesis, plants and bacteria, glutamate => heme (module M00121, partly present)
(1) L-Glutamate <=> L-Glutamyl-tRNA(Glu). tRNA(Glu) + L-Glutamate + ATP <=> L-Glutamyl-tRNA(Glu) + Diphosphate + AMP (R05578, EC 6.1.1.17). Catalysed by glutamyl-tRNA synthetase: gltS (CVAR_1754), CVAR_2544.
(2) L-Glutamyl-tRNA(Glu) <=> (S)-4-Amino-5-oxopentanoate. Reaction R04109 (hemA), as in step 1 of module M00926.
(3) (S)-4-Amino-5-oxopentanoate <=> 5-Aminolevulinate. Reaction R02272 (hemL), as in step 2 of module M00926.
(4) 5-Aminolevulinate <=> Porphobilinogen. Reaction R00036 (hemB), as in step 3 of module M00926.
(5) Porphobilinogen <=> Hydroxymethylbilane. Reaction R00084 (hemC), as in step 4 of module M00926.
(6) Hydroxymethylbilane <=> Uroporphyrinogen III. Reaction R03165 (CVAR_2367, hemD), as in step 5 of module M00926.
(7) Uroporphyrinogen III <=> Coproporphyrinogen III. Reaction R03197 (hemE), as in step 6 of module M00926.
(8) Coproporphyrinogen III <=> Protoporphyrinogen IX. Reaction R03220 or R06895. No gene is listed for this step.
(9) Protoporphyrinogen IX <=> Protoporphyrin. Protoporphyrinogen IX + 3 Oxygen <=> Protoporphyrin + 3 Hydrogen peroxide (R03222, EC 1.3.3.4). Catalysed by protoporphyrinogen/coproporphyrinogen III oxidase: hemG.
(10) Protoporphyrin <=> Heme. Protoporphyrin + Fe2+ <=> Heme + 2 H+ (R00310, EC 4.98.1.1). Catalysed by protoporphyrin/coproporphyrin ferrochelatase: hemH2, hemH1.

Reductive citrate cycle (Arnon-Buchanan cycle) (module M00173, partly present)
(1) Acetyl-CoA <=> Pyruvate. Reaction R01196 or R10866. No gene is listed for this step.
(2) Pyruvate <=> Phosphoenolpyruvate. ATP + Pyruvate + H2O <=> AMP + Phosphoenolpyruvate + Orthophosphate (R00199, EC 2.7.9.2). Catalysed by pyruvate, water dikinase: ppsA (CVAR_0589).
(3) Phosphoenolpyruvate <=> Oxaloacetate. Orthophosphate + Oxaloacetate <=> H2O + Phosphoenolpyruvate + CO2 (R00345, EC 4.1.1.31). Catalysed by phosphoenolpyruvate carboxylase: ppc (CVAR_1480).
Alternative to steps 2-3: Pyruvate <=> Oxaloacetate. ATP + Pyruvate + HCO3- <=> ADP + Orthophosphate + Oxaloacetate (R00344, EC 6.4.1.1). Catalysed by pyruvate carboxylase: CVAR_0553.
(4) Oxaloacetate <=> (S)-Malate. Reaction R00342 (mdh), as in step 10 of module M00009.
(5) (S)-Malate <=> Fumarate. Reaction R01082 (fum), as in step 9 of module M00009.
(6) Fumarate <=> Succinate. Reaction R02164 (sdhA, sdhB, CVAR_2763), as in step 8 of module M00009.
(7) Succinate <=> Succinyl-CoA. Reaction R00405. No gene is listed for this step.
(8) Succinyl-CoA <=> 2-Oxoglutarate. Reaction R01197. No gene is listed for this step.
(9) 2-Oxoglutarate <=> Isocitrate. Reaction R00267 (icd), as in step 3 of module M00009.
(10) Isocitrate <=> cis-Aconitate. Reaction R01900 (acn), as in step 2 of module M00009.
(11) cis-Aconitate <=> Citrate. Reaction R01325 (acn), as in step 2 of module M00009.
(12) Citrate <=> (3S)-Citryl-CoA. Reaction R01322. No gene is listed for this step.
(13) (3S)-Citryl-CoA <=> Oxaloacetate + Acetyl-CoA. Reaction R00354. No gene is listed for this step.

Riboflavin biosynthesis, plants and bacteria, GTP => riboflavin/FMN/FAD (module M00125, partly present)
(1) GTP <=> 2,5-Diamino-6-(5-phospho-D-ribosylamino)pyrimidin-4(3H)-one. GTP + 4 H2O <=> Formate + 2,5-Diamino-6-(5-phospho-D-ribosylamino)pyrimidin-4(3H)-one + 2 Orthophosphate (R00425, EC 3.5.4.25). Catalysed by 3,4-dihydroxy 2-butanone 4-phosphate synthase / GTP cyclohydrolase II: ribAB (CVAR_1490).
(2) 2,5-Diamino-6-(5-phospho-D-ribosylamino)pyrimidin-4(3H)-one <=> 5-Amino-6-(5'-phosphoribosylamino)uracil. 2,5-Diamino-6-(5-phospho-D-ribosylamino)pyrimidin-4(3H)-one + H2O <=> 5-Amino-6-(5'-phosphoribosylamino)uracil + Ammonia (R03459, EC 3.5.4.26). Catalysed by diaminohydroxyphosphoribosylaminopyrimidine deaminase / 5-amino-6-(5-phosphoribosylamino)uracil reductase: ribD (CVAR_1492).
(3) 5-Amino-6-(5'-phosphoribosylamino)uracil <=> 5-Amino-6-(5'-phospho-D-ribitylamino)uracil. 5-Amino-6-(5'-phospho-D-ribitylamino)uracil + NADP+ <=> 5-Amino-6-(5'-phosphoribosylamino)uracil + NADPH + H+ (R03458, EC 1.1.1.193). Catalysed by diaminohydroxyphosphoribosylaminopyrimidine deaminase / 5-amino-6-(5-phosphoribosylamino)uracil reductase: ribD.
(4) 5-Amino-6-(5'-phospho-D-ribitylamino)uracil <=> 5-Amino-6-(1-D-ribitylamino)uracil. Reaction R07280. No gene is listed for this step.
(5) New starting compound: D-Ribulose 5-phosphate <=> L-3,4-Dihydroxybutan-2-one 4-phosphate. D-Ribulose 5-phosphate <=> L-3,4-Dihydroxybutan-2-one 4-phosphate + Formate (R07281, EC 4.1.99.12). Catalysed by 3,4-dihydroxy 2-butanone 4-phosphate synthase / GTP cyclohydrolase II: ribAB.
(6) 5-Amino-6-(1-D-ribitylamino)uracil + L-3,4-Dihydroxybutan-2-one 4-phosphate <=> 6,7-Dimethyl-8-(D-ribityl)lumazine. 5-Amino-6-(1-D-ribitylamino)uracil + L-3,4-Dihydroxybutan-2-one 4-phosphate <=> 6,7-Dimethyl-8-(D-ribityl)lumazine + 2 H2O + Orthophosphate (R04457, EC 2.5.1.78). Catalysed by 6,7-dimethyl-8-ribityllumazine synthase: ribH (CVAR_1489).
(7) 6,7-Dimethyl-8-(D-ribityl)lumazine <=> Riboflavin. 2 6,7-Dimethyl-8-(D-ribityl)lumazine <=> Riboflavin + 5-Amino-6-(1-D-ribitylamino)uracil (R00066, EC 2.5.1.9). Catalysed by riboflavin synthase: ribC (CVAR_1491).
(8) Riboflavin <=> FMN. ATP + Riboflavin <=> ADP + FMN (R00549, EC 2.7.1.26). Catalysed by riboflavin kinase / FMN adenylyltransferase: CVAR_1635.
